AGORA2 Klebsiella pneumoniae 646 1568: Sulfur metabolism
Organism: Klebsiella pneumoniae 646 1568
12 reactions and 26 genes.
Reactions are grouped by the subsystem they have in other AGORA2 strains.

- S-Alkyl-L-cysteine S-oxide ⇌ 2-aminoacrylic acid + Alkyl sulfenate in the cytoplasm. S-Alkyl-L-cysteine S-oxide alkyl-sulfenate-lyase, encoded by WP_004150915.1 or WP_002882943.1 or J054_RS03610 or WP_004149836.1.
- 2 Aryl thiol + Hydroperoxide ⇌ Water + alcohol + Oxidized thiol-containing reductant (R-S-S-R) in the cytoplasm. thiol-containing-reductant:hydroperoxide oxidoreductase, encoded by WP_002906030.1 or WP_002890386.1 or WP_002913805.1.
- Acetoacetate + Coenzyme M + Nicotinamide adenine dinucleotide phosphate ⇌ Carbon dioxide + Nicotinamide adenine dinucleotide phosphate - reduced + 2-(2-Oxopropylthio)ethanesulfonate in the cytoplasm. 2-mercaptoethanesulfonate,acetoacetate:NADP+ oxidoreductase, encoded by WP_002898019.1.
- Water + S-Methyl-3-phospho-1-thio-D-glycerate ⇌ proton + S-Methyl-1-thio-D-glycerate + hydrogenphosphate in the cytoplasm. S-Methyl-3-phospho-1-thio-D-glycerate phosphohydrolase, encoded by J054_RS21645 or WP_002920257.1.
- ATP + GTP + Water + sulfate → 5-adenylyl sulfate(2-) + GDP + hydrogenphosphate + Diphosphate in the cytoplasm. Sulfate adenyltransferase (EC 2.7.7.4), encoded by J054_RS08345 and (J054_RS08340 or WP_002915160.1).
- 2-Oxoglutarate + O2 + Taurine → Aminoacetaldehyde + Carbon dioxide + proton + Sulfite + Succinate in the cytoplasm. Taurine dioxygenase (EC 1.14.11.17), encoded by J054_RS18780.
- 5 proton + 3 Nicotinamide adenine dinucleotide phosphate - reduced + Sulfite → 3 Water + Hydrogen sulfide + 3 Nicotinamide adenine dinucleotide phosphate in the cytoplasm. sulfite reductase (NADPH2) (EC 1.8.1.2), encoded by 1304924.3.3559_14.peg or 1304924.3.3560_15.peg.
- 2 Reduced glutathione + thiosulfate(2-) ⇌ Oxidized glutathione + Hydrogen sulfide + Sulfite in the cytoplasm. Thiosulfate thiol sulfurtransferase, encoded by WP_002908867.1.
- hydrogen cyanide + thiosulfate(2-) ⇌ proton + Sulfite + thiocyanate in the cytoplasm. Thiosulfate Sulfurtransferase (EC 2.8.1.1), encoded by J054_RS21815.
- Reduced FMN + O2 + Taurine → Aminoacetaldehyde + FMN + Water + proton + Sulfite in the cytoplasm. FMN-dependent monooxygenase taurine, encoded by WP_004151832.1 or WP_002898293.1 or J054_RS24335 or J054_RS01370 or J054_RS08155 or WP_002915347.1.
- Water + Phosphoadenosine phosphosulfate + Reduced thioredoxin → AMP + 2 proton + hydrogenphosphate + Sulfite + Oxidized thioredoxin in the cytoplasm. AMP,sulfite:thioredoxin-disulfide oxidoreductase(adenosine-5-phosphosulfate-forming) (EC 1.8.4.10), encoded by J054_RS08325 and unknown gene.
- proton + Nicotinamide adenine dinucleotide phosphate - reduced + Oxidized thioredoxin ⇌ Nicotinamide adenine dinucleotide phosphate + Reduced thioredoxin in the cytoplasm. Thioredoxin reductase (EC 1.8.1.9), encoded by J054_RS10330.

Genes: WP_004150915.1, WP_002882943.1, J054_RS03610, WP_004149836.1, WP_002906030.1, WP_002890386.1, WP_002913805.1, WP_002898019.1, J054_RS21645, WP_002920257.1, J054_RS08325, J054_RS08345, J054_RS08340, WP_002915160.1, 1304924.3.3559_14.peg, 1304924.3.3560_15.peg, J054_RS18780, WP_004151832.1, WP_002898293.1, J054_RS24335, J054_RS01370, J054_RS08155, WP_002915347.1, J054_RS21815, J054_RS10330, WP_002908867.1